One subsystem of modelKMX_hLF (edkerk/pcSecYeastSpecies), a genome-scale metabolic model of an organism or community that the file does not name: 21476 reactions and 269 genes (part 94 of 103).
The model file names no subsystems; reactions are grouped by the subsystem or pathway that their identifiers have in BiGG, VMH, KEGG or MetaCyc, so a group may be only a fragment of its pathway.

reaction | equation | compartment | EC | gene rule | PMID
diffusion: D-galactose [e]<=>[c] | D-galactose [cytoplasm] => D-galactose [extracellular] | several | - | KLMA_70145 | -
diffusion: D-galactose [e]<=>[c] | D-galactose [extracellular] => D-galactose [cytoplasm] | several | - | KLMA_80101 | -
diffusion: D-galactose [e]<=>[c] | D-galactose [cytoplasm] => D-galactose [extracellular] | several | - | KLMA_80101 | -
diffusion: D-galactose [e]<=>[c] | D-galactose [extracellular] => D-galactose [cytoplasm] | several | - | KLMA_10546 | -
diffusion: D-galactose [e]<=>[c] | D-galactose [cytoplasm] => D-galactose [extracellular] | several | - | KLMA_10546 | -
diffusion: D-galactose [e]<=>[c] | D-galactose [extracellular] => D-galactose [cytoplasm] | several | - | KLMA_10547 | -
diffusion: D-galactose [e]<=>[c] | D-galactose [cytoplasm] => D-galactose [extracellular] | several | - | KLMA_10547 | -
diffusion: D-galactose [e]<=>[c] | D-galactose [extracellular] => D-galactose [cytoplasm] | several | - | KLMA_50032 | -
diffusion: D-galactose [e]<=>[c] | D-galactose [cytoplasm] => D-galactose [extracellular] | several | - | KLMA_50032 | -
diffusion: D-galactose [e]<=>[c] | D-galactose [extracellular] => D-galactose [cytoplasm] | several | - | KLMA_80389 | -
diffusion: D-galactose [e]<=>[c] | D-galactose [cytoplasm] => D-galactose [extracellular] | several | - | KLMA_80389 | -
diffusion: D-galactose [e]<=>[c] | D-galactose [extracellular] => D-galactose [cytoplasm] | several | - | KLMA_70003 | -
diffusion: D-galactose [e]<=>[c] | D-galactose [cytoplasm] => D-galactose [extracellular] | several | - | KLMA_70003 | -
diffusion: D-galactose [e]<=>[c] | D-galactose [extracellular] => D-galactose [cytoplasm] | several | - | KLMA_80273 | -
diffusion: D-galactose [e]<=>[c] | D-galactose [cytoplasm] => D-galactose [extracellular] | several | - | KLMA_80273 | -
diffusion: D-galactose [e]<=>[c] | D-galactose [extracellular] => D-galactose [cytoplasm] | several | - | KLMA_50360 | -
diffusion: D-galactose [e]<=>[c] | D-galactose [cytoplasm] => D-galactose [extracellular] | several | - | KLMA_50360 | -
diffusion: D-galactose [e]<=>[c] | D-galactose [extracellular] => D-galactose [cytoplasm] | several | - | KLMA_50361 | -
diffusion: D-galactose [e]<=>[c] | D-galactose [cytoplasm] => D-galactose [extracellular] | several | - | KLMA_50361 | -
symport: D-glucose, H+ [e]<=>[c] | H+ [extracellular] + D-glucose [extracellular] => H+ [cytoplasm] + D-glucose [cytoplasm] | several | - | KLMA_50362 | -
symport: D-glucose, H+ [e]<=>[c] | H+ [cytoplasm] + D-glucose [cytoplasm] => H+ [extracellular] + D-glucose [extracellular] | several | - | KLMA_50362 | -
symport: D-glucose, H+ [e]<=>[c] | H+ [extracellular] + D-glucose [extracellular] => H+ [cytoplasm] + D-glucose [cytoplasm] | several | - | KLMA_20402 | -
symport: D-glucose, H+ [e]<=>[c] | H+ [cytoplasm] + D-glucose [cytoplasm] => H+ [extracellular] + D-glucose [extracellular] | several | - | KLMA_20402 | -
symport: D-glucose, H+ [e]<=>[c] | H+ [extracellular] + D-glucose [extracellular] => H+ [cytoplasm] + D-glucose [cytoplasm] | several | - | KLMA_20580 | -
symport: D-glucose, H+ [e]<=>[c] | H+ [cytoplasm] + D-glucose [cytoplasm] => H+ [extracellular] + D-glucose [extracellular] | several | - | KLMA_20580 | -
symport: D-glucose, H+ [e]<=>[c] | H+ [extracellular] + D-glucose [extracellular] => H+ [cytoplasm] + D-glucose [cytoplasm] | several | - | KLMA_70050 | -
symport: D-glucose, H+ [e]<=>[c] | H+ [cytoplasm] + D-glucose [cytoplasm] => H+ [extracellular] + D-glucose [extracellular] | several | - | KLMA_70050 | -
symport: D-glucose, H+ [e]<=>[c] | H+ [extracellular] + D-glucose [extracellular] => H+ [cytoplasm] + D-glucose [cytoplasm] | several | - | KLMA_20830 | -
symport: D-glucose, H+ [e]<=>[c] | H+ [cytoplasm] + D-glucose [cytoplasm] => H+ [extracellular] + D-glucose [extracellular] | several | - | KLMA_20830 | -
symport: D-glucose, H+ [e]<=>[c] | H+ [extracellular] + D-glucose [extracellular] => H+ [cytoplasm] + D-glucose [cytoplasm] | several | - | KLMA_30010 | -
symport: D-glucose, H+ [e]<=>[c] | H+ [cytoplasm] + D-glucose [cytoplasm] => H+ [extracellular] + D-glucose [extracellular] | several | - | KLMA_30010 | -
symport: D-glucose, H+ [e]<=>[c] | H+ [extracellular] + D-glucose [extracellular] => H+ [cytoplasm] + D-glucose [cytoplasm] | several | - | KLMA_30728 | -
symport: D-glucose, H+ [e]<=>[c] | H+ [cytoplasm] + D-glucose [cytoplasm] => H+ [extracellular] + D-glucose [extracellular] | several | - | KLMA_30728 | -
symport: D-glucose, H+ [e]<=>[c] | H+ [extracellular] + D-glucose [extracellular] => H+ [cytoplasm] + D-glucose [cytoplasm] | several | - | KLMA_80005 | -
symport: D-glucose, H+ [e]<=>[c] | H+ [cytoplasm] + D-glucose [cytoplasm] => H+ [extracellular] + D-glucose [extracellular] | several | - | KLMA_80005 | -
symport: D-glucose, H+ [e]<=>[c] | H+ [extracellular] + D-glucose [extracellular] => H+ [cytoplasm] + D-glucose [cytoplasm] | several | - | KLMA_20638 | -
symport: D-glucose, H+ [e]<=>[c] | H+ [cytoplasm] + D-glucose [cytoplasm] => H+ [extracellular] + D-glucose [extracellular] | several | - | KLMA_20638 | -
symport: D-glucose, H+ [e]<=>[c] | H+ [extracellular] + D-glucose [extracellular] => H+ [cytoplasm] + D-glucose [cytoplasm] | several | - | KLMA_50363 | -
symport: D-glucose, H+ [e]<=>[c] | H+ [cytoplasm] + D-glucose [cytoplasm] => H+ [extracellular] + D-glucose [extracellular] | several | - | KLMA_50363 | -
symport: D-glucose, H+ [e]<=>[c] | H+ [extracellular] + D-glucose [extracellular] => H+ [cytoplasm] + D-glucose [cytoplasm] | several | - | KLMA_10545 | -
symport: D-glucose, H+ [e]<=>[c] | H+ [cytoplasm] + D-glucose [cytoplasm] => H+ [extracellular] + D-glucose [extracellular] | several | - | KLMA_10545 | -
symport: D-glucose, H+ [e]<=>[c] | H+ [extracellular] + D-glucose [extracellular] => H+ [cytoplasm] + D-glucose [cytoplasm] | several | - | KLMA_50364 | -
symport: D-glucose, H+ [e]<=>[c] | H+ [cytoplasm] + D-glucose [cytoplasm] => H+ [extracellular] + D-glucose [extracellular] | several | - | KLMA_50364 | -
symport: D-glucose, H+ [e]<=>[c] | H+ [extracellular] + D-glucose [extracellular] => H+ [cytoplasm] + D-glucose [cytoplasm] | several | - | KLMA_60507 | -
symport: D-glucose, H+ [e]<=>[c] | H+ [cytoplasm] + D-glucose [cytoplasm] => H+ [extracellular] + D-glucose [extracellular] | several | - | KLMA_60507 | -
symport: D-glucose, H+ [e]<=>[c] | H+ [extracellular] + D-glucose [extracellular] => H+ [cytoplasm] + D-glucose [cytoplasm] | several | - | KLMA_30607 | -
symport: D-glucose, H+ [e]<=>[c] | H+ [cytoplasm] + D-glucose [cytoplasm] => H+ [extracellular] + D-glucose [extracellular] | several | - | KLMA_30607 | -
symport: D-glucose, H+ [e]<=>[c] | H+ [extracellular] + D-glucose [extracellular] => H+ [cytoplasm] + D-glucose [cytoplasm] | several | - | KLMA_60180 | -
symport: D-glucose, H+ [e]<=>[c] | H+ [cytoplasm] + D-glucose [cytoplasm] => H+ [extracellular] + D-glucose [extracellular] | several | - | KLMA_60180 | -
symport: D-glucose, H+ [e]<=>[c] | H+ [extracellular] + D-glucose [extracellular] => H+ [cytoplasm] + D-glucose [cytoplasm] | several | - | KLMA_70145 | -
symport: D-glucose, H+ [e]<=>[c] | H+ [cytoplasm] + D-glucose [cytoplasm] => H+ [extracellular] + D-glucose [extracellular] | several | - | KLMA_70145 | -
symport: D-glucose, H+ [e]<=>[c] | H+ [extracellular] + D-glucose [extracellular] => H+ [cytoplasm] + D-glucose [cytoplasm] | several | - | KLMA_80101 | -
symport: D-glucose, H+ [e]<=>[c] | H+ [cytoplasm] + D-glucose [cytoplasm] => H+ [extracellular] + D-glucose [extracellular] | several | - | KLMA_80101 | -
symport: D-glucose, H+ [e]<=>[c] | H+ [extracellular] + D-glucose [extracellular] => H+ [cytoplasm] + D-glucose [cytoplasm] | several | - | KLMA_10546 | -
symport: D-glucose, H+ [e]<=>[c] | H+ [cytoplasm] + D-glucose [cytoplasm] => H+ [extracellular] + D-glucose [extracellular] | several | - | KLMA_10546 | -
symport: D-glucose, H+ [e]<=>[c] | H+ [extracellular] + D-glucose [extracellular] => H+ [cytoplasm] + D-glucose [cytoplasm] | several | - | KLMA_10547 | -
symport: D-glucose, H+ [e]<=>[c] | H+ [cytoplasm] + D-glucose [cytoplasm] => H+ [extracellular] + D-glucose [extracellular] | several | - | KLMA_10547 | -
symport: D-glucose, H+ [e]<=>[c] | H+ [extracellular] + D-glucose [extracellular] => H+ [cytoplasm] + D-glucose [cytoplasm] | several | - | KLMA_50032 | -
symport: D-glucose, H+ [e]<=>[c] | H+ [cytoplasm] + D-glucose [cytoplasm] => H+ [extracellular] + D-glucose [extracellular] | several | - | KLMA_50032 | -
symport: D-glucose, H+ [e]<=>[c] | H+ [extracellular] + D-glucose [extracellular] => H+ [cytoplasm] + D-glucose [cytoplasm] | several | - | KLMA_80389 | -
symport: D-glucose, H+ [e]<=>[c] | H+ [cytoplasm] + D-glucose [cytoplasm] => H+ [extracellular] + D-glucose [extracellular] | several | - | KLMA_80389 | -
symport: D-glucose, H+ [e]<=>[c] | H+ [extracellular] + D-glucose [extracellular] => H+ [cytoplasm] + D-glucose [cytoplasm] | several | - | KLMA_70003 | -
symport: D-glucose, H+ [e]<=>[c] | H+ [cytoplasm] + D-glucose [cytoplasm] => H+ [extracellular] + D-glucose [extracellular] | several | - | KLMA_70003 | -
symport: D-glucose, H+ [e]<=>[c] | H+ [extracellular] + D-glucose [extracellular] => H+ [cytoplasm] + D-glucose [cytoplasm] | several | - | KLMA_80273 | -
symport: D-glucose, H+ [e]<=>[c] | H+ [cytoplasm] + D-glucose [cytoplasm] => H+ [extracellular] + D-glucose [extracellular] | several | - | KLMA_80273 | -
symport: D-glucose, H+ [e]<=>[c] | H+ [extracellular] + D-glucose [extracellular] => H+ [cytoplasm] + D-glucose [cytoplasm] | several | - | KLMA_50360 | -
symport: D-glucose, H+ [e]<=>[c] | H+ [cytoplasm] + D-glucose [cytoplasm] => H+ [extracellular] + D-glucose [extracellular] | several | - | KLMA_50360 | -
symport: D-glucose, H+ [e]<=>[c] | H+ [extracellular] + D-glucose [extracellular] => H+ [cytoplasm] + D-glucose [cytoplasm] | several | - | KLMA_50361 | -
symport: D-glucose, H+ [e]<=>[c] | H+ [cytoplasm] + D-glucose [cytoplasm] => H+ [extracellular] + D-glucose [extracellular] | several | - | KLMA_50361 | -
diffusion: D-glucose [e]<=>[c] | D-glucose [extracellular] => D-glucose [cytoplasm] | several | - | KLMA_50362 | -
diffusion: D-glucose [e]<=>[c] | D-glucose [cytoplasm] => D-glucose [extracellular] | several | - | KLMA_50362 | -
diffusion: D-glucose [e]<=>[c] | D-glucose [extracellular] => D-glucose [cytoplasm] | several | - | KLMA_20402 | -
diffusion: D-glucose [e]<=>[c] | D-glucose [cytoplasm] => D-glucose [extracellular] | several | - | KLMA_20402 | -
diffusion: D-glucose [e]<=>[c] | D-glucose [extracellular] => D-glucose [cytoplasm] | several | - | KLMA_20580 | -
diffusion: D-glucose [e]<=>[c] | D-glucose [cytoplasm] => D-glucose [extracellular] | several | - | KLMA_20580 | -
diffusion: D-glucose [e]<=>[c] | D-glucose [extracellular] => D-glucose [cytoplasm] | several | - | KLMA_70050 | -
diffusion: D-glucose [e]<=>[c] | D-glucose [cytoplasm] => D-glucose [extracellular] | several | - | KLMA_70050 | -
diffusion: D-glucose [e]<=>[c] | D-glucose [extracellular] => D-glucose [cytoplasm] | several | - | KLMA_20830 | -
diffusion: D-glucose [e]<=>[c] | D-glucose [cytoplasm] => D-glucose [extracellular] | several | - | KLMA_20830 | -
diffusion: D-glucose [e]<=>[c] | D-glucose [extracellular] => D-glucose [cytoplasm] | several | - | KLMA_30010 | -
diffusion: D-glucose [e]<=>[c] | D-glucose [cytoplasm] => D-glucose [extracellular] | several | - | KLMA_30010 | -
diffusion: D-glucose [e]<=>[c] | D-glucose [extracellular] => D-glucose [cytoplasm] | several | - | KLMA_30728 | -
diffusion: D-glucose [e]<=>[c] | D-glucose [cytoplasm] => D-glucose [extracellular] | several | - | KLMA_30728 | -
diffusion: D-glucose [e]<=>[c] | D-glucose [extracellular] => D-glucose [cytoplasm] | several | - | KLMA_80005 | -
diffusion: D-glucose [e]<=>[c] | D-glucose [cytoplasm] => D-glucose [extracellular] | several | - | KLMA_80005 | -
diffusion: D-glucose [e]<=>[c] | D-glucose [extracellular] => D-glucose [cytoplasm] | several | - | KLMA_20638 | -
diffusion: D-glucose [e]<=>[c] | D-glucose [cytoplasm] => D-glucose [extracellular] | several | - | KLMA_20638 | -
diffusion: D-glucose [e]<=>[c] | D-glucose [extracellular] => D-glucose [cytoplasm] | several | - | KLMA_50363 | -
diffusion: D-glucose [e]<=>[c] | D-glucose [cytoplasm] => D-glucose [extracellular] | several | - | KLMA_50363 | -
diffusion: D-glucose [e]<=>[c] | D-glucose [extracellular] => D-glucose [cytoplasm] | several | - | KLMA_10545 | -
diffusion: D-glucose [e]<=>[c] | D-glucose [cytoplasm] => D-glucose [extracellular] | several | - | KLMA_10545 | -
diffusion: D-glucose [e]<=>[c] | D-glucose [extracellular] => D-glucose [cytoplasm] | several | - | KLMA_50364 | -
diffusion: D-glucose [e]<=>[c] | D-glucose [cytoplasm] => D-glucose [extracellular] | several | - | KLMA_50364 | -
diffusion: D-glucose [e]<=>[c] | D-glucose [extracellular] => D-glucose [cytoplasm] | several | - | KLMA_60507 | -
diffusion: D-glucose [e]<=>[c] | D-glucose [cytoplasm] => D-glucose [extracellular] | several | - | KLMA_60507 | -
diffusion: D-glucose [e]<=>[c] | D-glucose [extracellular] => D-glucose [cytoplasm] | several | - | KLMA_30607 | -
diffusion: D-glucose [e]<=>[c] | D-glucose [cytoplasm] => D-glucose [extracellular] | several | - | KLMA_30607 | -
diffusion: D-glucose [e]<=>[c] | D-glucose [extracellular] => D-glucose [cytoplasm] | several | - | KLMA_60180 | -
diffusion: D-glucose [e]<=>[c] | D-glucose [cytoplasm] => D-glucose [extracellular] | several | - | KLMA_60180 | -
diffusion: D-glucose [e]<=>[c] | D-glucose [extracellular] => D-glucose [cytoplasm] | several | - | KLMA_40096 | -
diffusion: D-glucose [e]<=>[c] | D-glucose [cytoplasm] => D-glucose [extracellular] | several | - | KLMA_40096 | -
diffusion: D-glucose [e]<=>[c] | D-glucose [extracellular] => D-glucose [cytoplasm] | several | - | KLMA_20544 | -
diffusion: D-glucose [e]<=>[c] | D-glucose [cytoplasm] => D-glucose [extracellular] | several | - | KLMA_20544 | -
diffusion: D-glucose [e]<=>[c] | D-glucose [extracellular] => D-glucose [cytoplasm] | several | - | KLMA_70145 | -
diffusion: D-glucose [e]<=>[c] | D-glucose [cytoplasm] => D-glucose [extracellular] | several | - | KLMA_70145 | -
diffusion: D-glucose [e]<=>[c] | D-glucose [extracellular] => D-glucose [cytoplasm] | several | - | KLMA_80101 | -
diffusion: D-glucose [e]<=>[c] | D-glucose [cytoplasm] => D-glucose [extracellular] | several | - | KLMA_80101 | -
diffusion: D-glucose [e]<=>[c] | D-glucose [extracellular] => D-glucose [cytoplasm] | several | - | KLMA_10546 | -
diffusion: D-glucose [e]<=>[c] | D-glucose [cytoplasm] => D-glucose [extracellular] | several | - | KLMA_10546 | -
diffusion: D-glucose [e]<=>[c] | D-glucose [extracellular] => D-glucose [cytoplasm] | several | - | KLMA_10547 | -
diffusion: D-glucose [e]<=>[c] | D-glucose [cytoplasm] => D-glucose [extracellular] | several | - | KLMA_10547 | -
diffusion: D-glucose [e]<=>[c] | D-glucose [extracellular] => D-glucose [cytoplasm] | several | - | KLMA_50032 | -
diffusion: D-glucose [e]<=>[c] | D-glucose [cytoplasm] => D-glucose [extracellular] | several | - | KLMA_50032 | -
diffusion: D-glucose [e]<=>[c] | D-glucose [extracellular] => D-glucose [cytoplasm] | several | - | KLMA_80389 | -
diffusion: D-glucose [e]<=>[c] | D-glucose [cytoplasm] => D-glucose [extracellular] | several | - | KLMA_80389 | -
diffusion: D-glucose [e]<=>[c] | D-glucose [extracellular] => D-glucose [cytoplasm] | several | - | KLMA_70003 | -
diffusion: D-glucose [e]<=>[c] | D-glucose [cytoplasm] => D-glucose [extracellular] | several | - | KLMA_70003 | -
diffusion: D-glucose [e]<=>[c] | D-glucose [extracellular] => D-glucose [cytoplasm] | several | - | KLMA_80273 | -
diffusion: D-glucose [e]<=>[c] | D-glucose [cytoplasm] => D-glucose [extracellular] | several | - | KLMA_80273 | -
diffusion: D-glucose [e]<=>[c] | D-glucose [extracellular] => D-glucose [cytoplasm] | several | - | KLMA_50360 | -
diffusion: D-glucose [e]<=>[c] | D-glucose [cytoplasm] => D-glucose [extracellular] | several | - | KLMA_50360 | -
diffusion: D-glucose [e]<=>[c] | D-glucose [extracellular] => D-glucose [cytoplasm] | several | - | KLMA_50361 | -
diffusion: D-glucose [e]<=>[c] | D-glucose [cytoplasm] => D-glucose [extracellular] | several | - | KLMA_50361 | -
symport: D-mannose, H+ [e]<=>[c] | H+ [extracellular] + D-mannose [extracellular] => H+ [cytoplasm] + D-mannose [cytoplasm] | several | - | KLMA_50362 | -
symport: D-mannose, H+ [e]<=>[c] | H+ [cytoplasm] + D-mannose [cytoplasm] => H+ [extracellular] + D-mannose [extracellular] | several | - | KLMA_50362 | -
symport: D-mannose, H+ [e]<=>[c] | H+ [extracellular] + D-mannose [extracellular] => H+ [cytoplasm] + D-mannose [cytoplasm] | several | - | KLMA_20402 | -
symport: D-mannose, H+ [e]<=>[c] | H+ [cytoplasm] + D-mannose [cytoplasm] => H+ [extracellular] + D-mannose [extracellular] | several | - | KLMA_20402 | -
symport: D-mannose, H+ [e]<=>[c] | H+ [extracellular] + D-mannose [extracellular] => H+ [cytoplasm] + D-mannose [cytoplasm] | several | - | KLMA_20580 | -
symport: D-mannose, H+ [e]<=>[c] | H+ [cytoplasm] + D-mannose [cytoplasm] => H+ [extracellular] + D-mannose [extracellular] | several | - | KLMA_20580 | -
symport: D-mannose, H+ [e]<=>[c] | H+ [extracellular] + D-mannose [extracellular] => H+ [cytoplasm] + D-mannose [cytoplasm] | several | - | KLMA_70050 | -
symport: D-mannose, H+ [e]<=>[c] | H+ [cytoplasm] + D-mannose [cytoplasm] => H+ [extracellular] + D-mannose [extracellular] | several | - | KLMA_70050 | -
symport: D-mannose, H+ [e]<=>[c] | H+ [extracellular] + D-mannose [extracellular] => H+ [cytoplasm] + D-mannose [cytoplasm] | several | - | KLMA_20830 | -
symport: D-mannose, H+ [e]<=>[c] | H+ [cytoplasm] + D-mannose [cytoplasm] => H+ [extracellular] + D-mannose [extracellular] | several | - | KLMA_20830 | -
symport: D-mannose, H+ [e]<=>[c] | H+ [extracellular] + D-mannose [extracellular] => H+ [cytoplasm] + D-mannose [cytoplasm] | several | - | KLMA_30010 | -
symport: D-mannose, H+ [e]<=>[c] | H+ [cytoplasm] + D-mannose [cytoplasm] => H+ [extracellular] + D-mannose [extracellular] | several | - | KLMA_30010 | -
symport: D-mannose, H+ [e]<=>[c] | H+ [extracellular] + D-mannose [extracellular] => H+ [cytoplasm] + D-mannose [cytoplasm] | several | - | KLMA_30728 | -
symport: D-mannose, H+ [e]<=>[c] | H+ [cytoplasm] + D-mannose [cytoplasm] => H+ [extracellular] + D-mannose [extracellular] | several | - | KLMA_30728 | -
symport: D-mannose, H+ [e]<=>[c] | H+ [extracellular] + D-mannose [extracellular] => H+ [cytoplasm] + D-mannose [cytoplasm] | several | - | KLMA_80005 | -
symport: D-mannose, H+ [e]<=>[c] | H+ [cytoplasm] + D-mannose [cytoplasm] => H+ [extracellular] + D-mannose [extracellular] | several | - | KLMA_80005 | -
symport: D-mannose, H+ [e]<=>[c] | H+ [extracellular] + D-mannose [extracellular] => H+ [cytoplasm] + D-mannose [cytoplasm] | several | - | KLMA_20638 | -
symport: D-mannose, H+ [e]<=>[c] | H+ [cytoplasm] + D-mannose [cytoplasm] => H+ [extracellular] + D-mannose [extracellular] | several | - | KLMA_20638 | -
symport: D-mannose, H+ [e]<=>[c] | H+ [extracellular] + D-mannose [extracellular] => H+ [cytoplasm] + D-mannose [cytoplasm] | several | - | KLMA_50363 | -
symport: D-mannose, H+ [e]<=>[c] | H+ [cytoplasm] + D-mannose [cytoplasm] => H+ [extracellular] + D-mannose [extracellular] | several | - | KLMA_50363 | -
symport: D-mannose, H+ [e]<=>[c] | H+ [extracellular] + D-mannose [extracellular] => H+ [cytoplasm] + D-mannose [cytoplasm] | several | - | KLMA_10545 | -
symport: D-mannose, H+ [e]<=>[c] | H+ [cytoplasm] + D-mannose [cytoplasm] => H+ [extracellular] + D-mannose [extracellular] | several | - | KLMA_10545 | -
symport: D-mannose, H+ [e]<=>[c] | H+ [extracellular] + D-mannose [extracellular] => H+ [cytoplasm] + D-mannose [cytoplasm] | several | - | KLMA_50364 | -
symport: D-mannose, H+ [e]<=>[c] | H+ [cytoplasm] + D-mannose [cytoplasm] => H+ [extracellular] + D-mannose [extracellular] | several | - | KLMA_50364 | -
symport: D-mannose, H+ [e]<=>[c] | H+ [extracellular] + D-mannose [extracellular] => H+ [cytoplasm] + D-mannose [cytoplasm] | several | - | KLMA_60507 | -
symport: D-mannose, H+ [e]<=>[c] | H+ [cytoplasm] + D-mannose [cytoplasm] => H+ [extracellular] + D-mannose [extracellular] | several | - | KLMA_60507 | -
symport: D-mannose, H+ [e]<=>[c] | H+ [extracellular] + D-mannose [extracellular] => H+ [cytoplasm] + D-mannose [cytoplasm] | several | - | KLMA_30607 | -
symport: D-mannose, H+ [e]<=>[c] | H+ [cytoplasm] + D-mannose [cytoplasm] => H+ [extracellular] + D-mannose [extracellular] | several | - | KLMA_30607 | -
symport: D-mannose, H+ [e]<=>[c] | H+ [extracellular] + D-mannose [extracellular] => H+ [cytoplasm] + D-mannose [cytoplasm] | several | - | KLMA_60180 | -
symport: D-mannose, H+ [e]<=>[c] | H+ [cytoplasm] + D-mannose [cytoplasm] => H+ [extracellular] + D-mannose [extracellular] | several | - | KLMA_60180 | -
symport: D-mannose, H+ [e]<=>[c] | H+ [extracellular] + D-mannose [extracellular] => H+ [cytoplasm] + D-mannose [cytoplasm] | several | - | KLMA_70145 | -
symport: D-mannose, H+ [e]<=>[c] | H+ [cytoplasm] + D-mannose [cytoplasm] => H+ [extracellular] + D-mannose [extracellular] | several | - | KLMA_70145 | -
symport: D-mannose, H+ [e]<=>[c] | H+ [extracellular] + D-mannose [extracellular] => H+ [cytoplasm] + D-mannose [cytoplasm] | several | - | KLMA_80101 | -
symport: D-mannose, H+ [e]<=>[c] | H+ [cytoplasm] + D-mannose [cytoplasm] => H+ [extracellular] + D-mannose [extracellular] | several | - | KLMA_80101 | -
symport: D-mannose, H+ [e]<=>[c] | H+ [extracellular] + D-mannose [extracellular] => H+ [cytoplasm] + D-mannose [cytoplasm] | several | - | KLMA_10546 | -
symport: D-mannose, H+ [e]<=>[c] | H+ [cytoplasm] + D-mannose [cytoplasm] => H+ [extracellular] + D-mannose [extracellular] | several | - | KLMA_10546 | -
symport: D-mannose, H+ [e]<=>[c] | H+ [extracellular] + D-mannose [extracellular] => H+ [cytoplasm] + D-mannose [cytoplasm] | several | - | KLMA_10547 | -
symport: D-mannose, H+ [e]<=>[c] | H+ [cytoplasm] + D-mannose [cytoplasm] => H+ [extracellular] + D-mannose [extracellular] | several | - | KLMA_10547 | -
symport: D-mannose, H+ [e]<=>[c] | H+ [extracellular] + D-mannose [extracellular] => H+ [cytoplasm] + D-mannose [cytoplasm] | several | - | KLMA_50032 | -
symport: D-mannose, H+ [e]<=>[c] | H+ [cytoplasm] + D-mannose [cytoplasm] => H+ [extracellular] + D-mannose [extracellular] | several | - | KLMA_50032 | -
symport: D-mannose, H+ [e]<=>[c] | H+ [extracellular] + D-mannose [extracellular] => H+ [cytoplasm] + D-mannose [cytoplasm] | several | - | KLMA_80389 | -
symport: D-mannose, H+ [e]<=>[c] | H+ [cytoplasm] + D-mannose [cytoplasm] => H+ [extracellular] + D-mannose [extracellular] | several | - | KLMA_80389 | -
symport: D-mannose, H+ [e]<=>[c] | H+ [extracellular] + D-mannose [extracellular] => H+ [cytoplasm] + D-mannose [cytoplasm] | several | - | KLMA_70003 | -
symport: D-mannose, H+ [e]<=>[c] | H+ [cytoplasm] + D-mannose [cytoplasm] => H+ [extracellular] + D-mannose [extracellular] | several | - | KLMA_70003 | -
symport: D-mannose, H+ [e]<=>[c] | H+ [extracellular] + D-mannose [extracellular] => H+ [cytoplasm] + D-mannose [cytoplasm] | several | - | KLMA_80273 | -
symport: D-mannose, H+ [e]<=>[c] | H+ [cytoplasm] + D-mannose [cytoplasm] => H+ [extracellular] + D-mannose [extracellular] | several | - | KLMA_80273 | -
symport: D-mannose, H+ [e]<=>[c] | H+ [extracellular] + D-mannose [extracellular] => H+ [cytoplasm] + D-mannose [cytoplasm] | several | - | KLMA_50360 | -
symport: D-mannose, H+ [e]<=>[c] | H+ [cytoplasm] + D-mannose [cytoplasm] => H+ [extracellular] + D-mannose [extracellular] | several | - | KLMA_50360 | -
symport: D-mannose, H+ [e]<=>[c] | H+ [extracellular] + D-mannose [extracellular] => H+ [cytoplasm] + D-mannose [cytoplasm] | several | - | KLMA_50361 | -
symport: D-mannose, H+ [e]<=>[c] | H+ [cytoplasm] + D-mannose [cytoplasm] => H+ [extracellular] + D-mannose [extracellular] | several | - | KLMA_50361 | -
diffusion: D-mannose [e]<=>[c] | D-mannose [extracellular] => D-mannose [cytoplasm] | several | - | KLMA_50362 | -
diffusion: D-mannose [e]<=>[c] | D-mannose [cytoplasm] => D-mannose [extracellular] | several | - | KLMA_50362 | -
diffusion: D-mannose [e]<=>[c] | D-mannose [extracellular] => D-mannose [cytoplasm] | several | - | KLMA_20402 | -
diffusion: D-mannose [e]<=>[c] | D-mannose [cytoplasm] => D-mannose [extracellular] | several | - | KLMA_20402 | -
diffusion: D-mannose [e]<=>[c] | D-mannose [extracellular] => D-mannose [cytoplasm] | several | - | KLMA_20580 | -
diffusion: D-mannose [e]<=>[c] | D-mannose [cytoplasm] => D-mannose [extracellular] | several | - | KLMA_20580 | -
diffusion: D-mannose [e]<=>[c] | D-mannose [extracellular] => D-mannose [cytoplasm] | several | - | KLMA_70050 | -
diffusion: D-mannose [e]<=>[c] | D-mannose [cytoplasm] => D-mannose [extracellular] | several | - | KLMA_70050 | -
diffusion: D-mannose [e]<=>[c] | D-mannose [extracellular] => D-mannose [cytoplasm] | several | - | KLMA_20830 | -
diffusion: D-mannose [e]<=>[c] | D-mannose [cytoplasm] => D-mannose [extracellular] | several | - | KLMA_20830 | -
diffusion: D-mannose [e]<=>[c] | D-mannose [extracellular] => D-mannose [cytoplasm] | several | - | KLMA_30010 | -
diffusion: D-mannose [e]<=>[c] | D-mannose [cytoplasm] => D-mannose [extracellular] | several | - | KLMA_30010 | -
diffusion: D-mannose [e]<=>[c] | D-mannose [extracellular] => D-mannose [cytoplasm] | several | - | KLMA_30728 | -
diffusion: D-mannose [e]<=>[c] | D-mannose [cytoplasm] => D-mannose [extracellular] | several | - | KLMA_30728 | -
diffusion: D-mannose [e]<=>[c] | D-mannose [extracellular] => D-mannose [cytoplasm] | several | - | KLMA_80005 | -
diffusion: D-mannose [e]<=>[c] | D-mannose [cytoplasm] => D-mannose [extracellular] | several | - | KLMA_80005 | -
diffusion: D-mannose [e]<=>[c] | D-mannose [extracellular] => D-mannose [cytoplasm] | several | - | KLMA_20638 | -
diffusion: D-mannose [e]<=>[c] | D-mannose [cytoplasm] => D-mannose [extracellular] | several | - | KLMA_20638 | -
diffusion: D-mannose [e]<=>[c] | D-mannose [extracellular] => D-mannose [cytoplasm] | several | - | KLMA_50363 | -
diffusion: D-mannose [e]<=>[c] | D-mannose [cytoplasm] => D-mannose [extracellular] | several | - | KLMA_50363 | -
diffusion: D-mannose [e]<=>[c] | D-mannose [extracellular] => D-mannose [cytoplasm] | several | - | KLMA_10545 | -
diffusion: D-mannose [e]<=>[c] | D-mannose [cytoplasm] => D-mannose [extracellular] | several | - | KLMA_10545 | -
diffusion: D-mannose [e]<=>[c] | D-mannose [extracellular] => D-mannose [cytoplasm] | several | - | KLMA_50364 | -
diffusion: D-mannose [e]<=>[c] | D-mannose [cytoplasm] => D-mannose [extracellular] | several | - | KLMA_50364 | -
diffusion: D-mannose [e]<=>[c] | D-mannose [extracellular] => D-mannose [cytoplasm] | several | - | KLMA_60507 | -
diffusion: D-mannose [e]<=>[c] | D-mannose [cytoplasm] => D-mannose [extracellular] | several | - | KLMA_60507 | -
diffusion: D-mannose [e]<=>[c] | D-mannose [extracellular] => D-mannose [cytoplasm] | several | - | KLMA_30607 | -
diffusion: D-mannose [e]<=>[c] | D-mannose [cytoplasm] => D-mannose [extracellular] | several | - | KLMA_30607 | -
diffusion: D-mannose [e]<=>[c] | D-mannose [extracellular] => D-mannose [cytoplasm] | several | - | KLMA_60180 | -
diffusion: D-mannose [e]<=>[c] | D-mannose [cytoplasm] => D-mannose [extracellular] | several | - | KLMA_60180 | -
diffusion: D-mannose [e]<=>[c] | D-mannose [extracellular] => D-mannose [cytoplasm] | several | - | KLMA_70145 | -
diffusion: D-mannose [e]<=>[c] | D-mannose [cytoplasm] => D-mannose [extracellular] | several | - | KLMA_70145 | -
diffusion: D-mannose [e]<=>[c] | D-mannose [extracellular] => D-mannose [cytoplasm] | several | - | KLMA_80101 | -
diffusion: D-mannose [e]<=>[c] | D-mannose [cytoplasm] => D-mannose [extracellular] | several | - | KLMA_80101 | -
diffusion: D-mannose [e]<=>[c] | D-mannose [extracellular] => D-mannose [cytoplasm] | several | - | KLMA_10546 | -
diffusion: D-mannose [e]<=>[c] | D-mannose [cytoplasm] => D-mannose [extracellular] | several | - | KLMA_10546 | -
diffusion: D-mannose [e]<=>[c] | D-mannose [extracellular] => D-mannose [cytoplasm] | several | - | KLMA_10547 | -
diffusion: D-mannose [e]<=>[c] | D-mannose [cytoplasm] => D-mannose [extracellular] | several | - | KLMA_10547 | -
diffusion: D-mannose [e]<=>[c] | D-mannose [extracellular] => D-mannose [cytoplasm] | several | - | KLMA_50032 | -
diffusion: D-mannose [e]<=>[c] | D-mannose [cytoplasm] => D-mannose [extracellular] | several | - | KLMA_50032 | -
diffusion: D-mannose [e]<=>[c] | D-mannose [extracellular] => D-mannose [cytoplasm] | several | - | KLMA_80389 | -
diffusion: D-mannose [e]<=>[c] | D-mannose [cytoplasm] => D-mannose [extracellular] | several | - | KLMA_80389 | -
diffusion: D-mannose [e]<=>[c] | D-mannose [extracellular] => D-mannose [cytoplasm] | several | - | KLMA_70003 | -
diffusion: D-mannose [e]<=>[c] | D-mannose [cytoplasm] => D-mannose [extracellular] | several | - | KLMA_70003 | -
diffusion: D-mannose [e]<=>[c] | D-mannose [extracellular] => D-mannose [cytoplasm] | several | - | KLMA_80273 | -
diffusion: D-mannose [e]<=>[c] | D-mannose [cytoplasm] => D-mannose [extracellular] | several | - | KLMA_80273 | -
diffusion: D-mannose [e]<=>[c] | D-mannose [extracellular] => D-mannose [cytoplasm] | several | - | KLMA_50360 | -
diffusion: D-mannose [e]<=>[c] | D-mannose [cytoplasm] => D-mannose [extracellular] | several | - | KLMA_50360 | -
diffusion: D-mannose [e]<=>[c] | D-mannose [extracellular] => D-mannose [cytoplasm] | several | - | KLMA_50361 | -
diffusion: D-mannose [e]<=>[c] | D-mannose [cytoplasm] => D-mannose [extracellular] | several | - | KLMA_50361 | -
symport: D-ornithine, H+ [e]=>[c] | H+ [extracellular] + D-ornithine [extracellular] => H+ [cytoplasm] + D-ornithine [cytoplasm] | several | - | KLMA_50040 | -
antiport: D-ornithine vs H+ [e]<=>[c] | H+ [extracellular] + D-ornithine [cytoplasm] => H+ [cytoplasm] + D-ornithine [extracellular] | several | - | KLMA_70354 | -
symport: D-ornithine, H+ [e]=>[c] | H+ [extracellular] + D-ornithine [extracellular] => H+ [cytoplasm] + D-ornithine [cytoplasm] | several | - | KLMA_30073 | -
antiport: D-ornithine vs H+ [e]<=>[c] | H+ [extracellular] + D-ornithine [cytoplasm] => H+ [cytoplasm] + D-ornithine [extracellular] | several | - | KLMA_60531 | -
symport: D-ornithine, H+ [e]=>[c] | H+ [extracellular] + D-ornithine [extracellular] => H+ [cytoplasm] + D-ornithine [cytoplasm] | several | - | KLMA_30017 | -
antiport: D-ornithine vs H+ [e]<=>[c] | H+ [extracellular] + D-ornithine [cytoplasm] => H+ [cytoplasm] + D-ornithine [extracellular] | several | - | KLMA_60041 | -
symport: D-ornithine, H+ [e]=>[c] | H+ [extracellular] + D-ornithine [extracellular] => H+ [cytoplasm] + D-ornithine [cytoplasm] | several | - | KLMA_60221 | -
antiport: D-ornithine vs H+ [e]<=>[c] | H+ [extracellular] + D-ornithine [cytoplasm] => H+ [cytoplasm] + D-ornithine [extracellular] | several | - | KLMA_30093 | -
symport: D-ornithine, H+ [e]=>[c] | H+ [extracellular] + D-ornithine [extracellular] => H+ [cytoplasm] + D-ornithine [cytoplasm] | several | - | KLMA_50232 | -
antiport: D-ornithine vs H+ [e]<=>[c] | H+ [extracellular] + D-ornithine [cytoplasm] => H+ [cytoplasm] + D-ornithine [extracellular] | several | - | KLMA_20795 | -
symport: D-ornithine, H+ [e]=>[c] | H+ [extracellular] + D-ornithine [extracellular] => H+ [cytoplasm] + D-ornithine [cytoplasm] | several | - | KLMA_30352 | -
antiport: D-ornithine vs H+ [e]<=>[c] | H+ [extracellular] + D-ornithine [cytoplasm] => H+ [cytoplasm] + D-ornithine [extracellular] | several | - | KLMA_20485 | -
symport: D-ornithine, H+ [e]=>[c] | H+ [extracellular] + D-ornithine [extracellular] => H+ [cytoplasm] + D-ornithine [cytoplasm] | several | - | KLMA_50507 | -
antiport: D-ornithine vs H+ [e]<=>[c] | H+ [extracellular] + D-ornithine [cytoplasm] => H+ [cytoplasm] + D-ornithine [extracellular] | several | - | KLMA_20592 | -
symport: D-ornithine, H+ [e]=>[c] | H+ [extracellular] + D-ornithine [extracellular] => H+ [cytoplasm] + D-ornithine [cytoplasm] | several | - | KLMA_10532 | -
antiport: D-ornithine vs H+ [e]<=>[c] | H+ [extracellular] + D-ornithine [cytoplasm] => H+ [cytoplasm] + D-ornithine [extracellular] | several | - | KLMA_50433 | -
symport: D-ornithine, H+ [e]=>[c] | H+ [extracellular] + D-ornithine [extracellular] => H+ [cytoplasm] + D-ornithine [cytoplasm] | several | - | KLMA_70214 | -
antiport: D-ornithine vs H+ [e]<=>[c] | H+ [extracellular] + D-ornithine [cytoplasm] => H+ [cytoplasm] + D-ornithine [extracellular] | several | - | KLMA_80068 | -
symport: D-ornithine, H+ [e]=>[c] | H+ [extracellular] + D-ornithine [extracellular] => H+ [cytoplasm] + D-ornithine [cytoplasm] | several | - | KLMA_40123 | -
symport: D-ornithine, H+ [e]=>[c] | H+ [extracellular] + D-ornithine [extracellular] => H+ [cytoplasm] + D-ornithine [cytoplasm] | several | - | KLMA_10106 | -
symport: D-ornithine, H+ [e]=>[c] | H+ [extracellular] + D-ornithine [extracellular] => H+ [cytoplasm] + D-ornithine [cytoplasm] | several | - | KLMA_60074 | -
symport: D-ornithine, H+ [e]=>[c] | H+ [extracellular] + D-ornithine [extracellular] => H+ [cytoplasm] + D-ornithine [cytoplasm] | several | - | KLMA_10394 | -
symport: D-ornithine, H+ [e]=>[c] | H+ [extracellular] + D-ornithine [extracellular] => H+ [cytoplasm] + D-ornithine [cytoplasm] | several | - | KLMA_10071 | -
symport: D-ornithine, H+ [e]=>[c] | H+ [extracellular] + D-ornithine [extracellular] => H+ [cytoplasm] + D-ornithine [cytoplasm] | several | - | KLMA_80054 | -
symport: D-ornithine, H+ [e]=>[c] | H+ [extracellular] + D-ornithine [extracellular] => H+ [cytoplasm] + D-ornithine [cytoplasm] | several | - | KLMA_10107 | -
antiport: D-ornithine vs H+ [e]<=>[c] | H+ [cytoplasm] + D-ornithine [extracellular] => H+ [extracellular] + D-ornithine [cytoplasm] | several | - | KLMA_70354 | -
antiport: D-ornithine vs H+ [e]<=>[c] | H+ [cytoplasm] + D-ornithine [extracellular] => H+ [extracellular] + D-ornithine [cytoplasm] | several | - | KLMA_60531 | -
antiport: D-ornithine vs H+ [e]<=>[c] | H+ [cytoplasm] + D-ornithine [extracellular] => H+ [extracellular] + D-ornithine [cytoplasm] | several | - | KLMA_60041 | -
antiport: D-ornithine vs H+ [e]<=>[c] | H+ [cytoplasm] + D-ornithine [extracellular] => H+ [extracellular] + D-ornithine [cytoplasm] | several | - | KLMA_30093 | -
antiport: D-ornithine vs H+ [e]<=>[c] | H+ [cytoplasm] + D-ornithine [extracellular] => H+ [extracellular] + D-ornithine [cytoplasm] | several | - | KLMA_20795 | -
antiport: D-ornithine vs H+ [e]<=>[c] | H+ [cytoplasm] + D-ornithine [extracellular] => H+ [extracellular] + D-ornithine [cytoplasm] | several | - | KLMA_20485 | -
antiport: D-ornithine vs H+ [e]<=>[c] | H+ [cytoplasm] + D-ornithine [extracellular] => H+ [extracellular] + D-ornithine [cytoplasm] | several | - | KLMA_20592 | -
antiport: D-ornithine vs H+ [e]<=>[c] | H+ [cytoplasm] + D-ornithine [extracellular] => H+ [extracellular] + D-ornithine [cytoplasm] | several | - | KLMA_50433 | -
antiport: D-ornithine vs H+ [e]<=>[c] | H+ [cytoplasm] + D-ornithine [extracellular] => H+ [extracellular] + D-ornithine [cytoplasm] | several | - | KLMA_80068 | -
symport: D-proline, H+ [e]<=>[c] | H+ [extracellular] + D-proline [extracellular] => H+ [cytoplasm] + D-proline [cytoplasm] | several | - | KLMA_20258 | -
symport: D-proline, H+ [e]<=>[c] | H+ [cytoplasm] + D-proline [cytoplasm] => H+ [extracellular] + D-proline [extracellular] | several | - | KLMA_20258 | -
symport: D-proline, H+ [e]<=>[c] | H+ [extracellular] + D-proline [extracellular] => H+ [cytoplasm] + D-proline [cytoplasm] | several | - | KLMA_60073 | -
symport: D-proline, H+ [e]<=>[c] | H+ [cytoplasm] + D-proline [cytoplasm] => H+ [extracellular] + D-proline [extracellular] | several | - | KLMA_60073 | -
symport: D-proline, H+ [e]=>[c] | H+ [extracellular] + D-proline [extracellular] => H+ [cytoplasm] + D-proline [cytoplasm] | several | - | KLMA_50040 | -
symport: D-proline, H+ [e]=>[c] | H+ [extracellular] + D-proline [extracellular] => H+ [cytoplasm] + D-proline [cytoplasm] | several | - | KLMA_20833 | -
symport: D-proline, H+ [e]=>[c] | H+ [extracellular] + D-proline [extracellular] => H+ [cytoplasm] + D-proline [cytoplasm] | several | - | KLMA_50637 | -
symport: D-proline, H+ [e]=>[c] | H+ [extracellular] + D-proline [extracellular] => H+ [cytoplasm] + D-proline [cytoplasm] | several | - | KLMA_10106 | -
symport: D-proline, H+ [e]=>[c] | H+ [extracellular] + D-proline [extracellular] => H+ [cytoplasm] + D-proline [cytoplasm] | several | - | KLMA_60074 | -
symport: D-proline, H+ [e]=>[c] | H+ [extracellular] + D-proline [extracellular] => H+ [cytoplasm] + D-proline [cytoplasm] | several | - | KLMA_10394 | -
symport: D-proline, H+ [e]=>[c] | H+ [extracellular] + D-proline [extracellular] => H+ [cytoplasm] + D-proline [cytoplasm] | several | - | KLMA_10071 | -
symport: D-proline, H+ [e]=>[c] | H+ [extracellular] + D-proline [extracellular] => H+ [cytoplasm] + D-proline [cytoplasm] | several | - | KLMA_80054 | -
symport: D-proline, H+ [e]=>[c] | H+ [extracellular] + D-proline [extracellular] => H+ [cytoplasm] + D-proline [cytoplasm] | several | - | KLMA_30509 | -
symport: D-proline, H+ [e]=>[c] | H+ [extracellular] + D-proline [extracellular] => H+ [cytoplasm] + D-proline [cytoplasm] | several | - | KLMA_10107 | -
symport: D-proline, H+ [e]=>[c] | H+ [extracellular] + D-proline [extracellular] => H+ [cytoplasm] + D-proline [cytoplasm] | several | - | KLMA_30073 | -
symport: D-proline, H+ [e]=>[c] | H+ [extracellular] + D-proline [extracellular] => H+ [cytoplasm] + D-proline [cytoplasm] | several | - | KLMA_70214 | -
symport: D-proline, H+ [e]=>[c] | H+ [extracellular] + D-proline [extracellular] => H+ [cytoplasm] + D-proline [cytoplasm] | several | - | KLMA_30017 | -

Subsystem: Transport